5-aminoimidazole ribonucleotide biosynthesis I in Odoribacter splanchnicus DSM 20712
Subsystem of Generated by homology with MetaCyc database (JunGeng/Microbiota-D3), a genome-scale metabolic model of Odoribacter splanchnicus DSM 20712. It holds 4 reactions and 4 genes.

reaction | equation | compartment | EC | gene rule | PMID
phosphoribosylaminemdashglycine ligase;phosphoribosylglycinamidine synthetase;phosphoribosylglycinamide ligase | 5-phospho-beta-D-ribosylamine + ATP + glycine -> N1-(5-phospho-beta-D-ribosyl)glycinamide + ADP + H+ + phosphate | system | 6.3.4.13 | purD | -
phosphoribosylglycinamide formyltransferase | N1-(5-phospho-beta-D-ribosyl)glycinamide + FORMYL-THF-GLU-N <-> N2-formyl-N1-(5-phospho-beta-D-ribosyl)glycinamide + H+ + H4PteGlun | system | 2.1.2.2 | purN | -
phosphoribosylformylglycinamidine synthase;phosphoribosylformylglycinamide synthetase;phosphoribosylformylglycinamidine synthetase | N2-formyl-N1-(5-phospho-beta-D-ribosyl)glycinamide + ATP + L-glutamine + H2O -> 2-(formamido)-N1-(5-phospho-beta-D-ribosyl)acetamidine + ADP + L-glutamate + H+ + phosphate | system | 6.3.5.3 | purL | -
amidophosphoribosyltransferase;phosphoribosylpyrophosphate amidotransferase | 5-phospho-beta-D-ribosylamine + L-glutamate + diphosphate <-> L-glutamine + 5-phospho-alpha-D-ribose 1-diphosphate + H2O | system | 2.4.2.14 | CKW01_RS15645 | -